Drug metabolism - cytochrome P450 in Corynebacterium jeikeium
Subsystem of 38289.55 (emmamglass/Bacterial_Pathogens_GENRE_Database), a genome-scale metabolic model of Corynebacterium jeikeium. It holds 5 reactions and 4 genes.
The model file names no subsystems; reactions are grouped by the subsystem or pathway that their identifiers have in BiGG, VMH, KEGG or MetaCyc, so a group may be only a fragment of its pathway.
Gene identifiers with a prefix, such as ret:RHE_CH00460, appear to be sequence matches in KEGG and can belong to other species.

1. 2-phenyl-1,3-propanediol monocarbamate:NAD+ oxidoreductase (rxn11834_c), EC 1.1.1.1
   2-Phenyl-1,3-propanediol monocarbamate + NAD <-> 3-Carbamoyl-2-phenylpropionaldehyde + NADH + H+  (cytosol)
   Genes: ret:RHE_CH00460 or nzo:SAMEA4504057_0298

2. 4-hydroxy-5-phenyltetrahydro-1,3-oxazin-2-one:NAD+ oxidoreductase (rxn11838_c), EC 1.1.1.1
   4-Hydroxy-5-phenyltetrahydro-1,3-oxazin-2-one + NAD -> 5-Phenyl-1,3-oxazinane-2,4-dione + NADH + H+  (cytosol)
   Genes: ret:RHE_CH00460 or nzo:SAMEA4504057_0298

3. alcophosphamide:NAD+ oxidoreductase (rxn11809_c), EC 1.1.1.1
   Aldophosphamide + NADH + H+ <-> Alcophosphamide + NAD  (cytosol)
   Genes: ret:RHE_CH00460 or nzo:SAMEA4504057_0298

4. tamoxifen,NADPH:oxygen oxidoreductase (N-oxide-forming) (rxn11794_c), EC 1.14.13.8
   Tamoxifen + NADPH + O2 <-> Tamoxifen N-oxide + H2O + NADP  (cytosol)
   Genes: gog:C1280_21000

5. 4-Glutathionyl Cyclophosphamide Hydrolase (rxn11808_c), EC 2.5.1.18
   GSH + Aldophosphamide <-> 4-Glutathionyl cyclophosphamide + H2O  (cytosol)
   Genes: mmob:F6R98_02625